One subsystem of filtered-Reactions.tbl (DriesClose/Validation-PaRMMoSaHN), a genome-scale metabolic model of an organism or community that the file does not name: 14 reactions and 1 gene.

1. CDPdiacylglycerol:sn-glycerol-3-phosphate 3-phosphatidyltransferase, EC 2.7.8.5
   Glycerol-3-phosphate + CDP-diacylglycerol <=> CMP + Phosphatidylglycerophosphate  (cytosol)
   Genes: KDHFCO_11555

2. Phosphatidylglycerol synthase (n-C12:0), EC 2.7.8.5
   Glycerol-3-phosphate + CDP-1,2-didodecanoylglycerol => CMP + Phosphatidylglycerophosphate didodecanoyl  (cytosol)
   Genes: KDHFCO_11555

3. Phosphatidylglycerol synthase (n-C14:0), EC 2.7.8.5
   Glycerol-3-phosphate + CDP-1,2-ditetradecanoylglycerol => CMP + Phosphatidylglycerophosphate ditetradecanoyl  (cytosol)
   Genes: KDHFCO_11555

4. Phosphatidylglycerol synthase (n-C14:1), EC 2.7.8.5
   Glycerol-3-phosphate + CDP-1,2-ditetradec-7-enoylglycerol => CMP + Phosphatidylglycerophosphate ditetradec-7-enoyl  (cytosol)
   Genes: KDHFCO_11555

5. Phosphatidylglycerol synthase (n-C16:0), EC 2.7.8.5
   Glycerol-3-phosphate + CDP-1,2-dihexadecanoylglycerol => CMP + Phosphatidylglycerophosphate dihexadecanoyl  (cytosol)
   Genes: KDHFCO_11555

6. Phosphatidylglycerol synthase (n-C16:1), EC 2.7.8.5
   Glycerol-3-phosphate + CDP-1,2-dihexadec-9-enoylglycerol => CMP + Phosphatidylglycerophosphate dihexadec-9-enoyl  (cytosol)
   Genes: KDHFCO_11555

7. Phosphatidylglycerol synthase (n-C18:0), EC 2.7.8.5
   Glycerol-3-phosphate + CDP-1,2-dioctadecanoylglycerol => CMP + Phosphatidylglycerophosphate dioctadecanoyl  (cytosol)
   Genes: KDHFCO_11555

8. Phosphatidylglycerol synthase (n-C18:1), EC 2.7.8.5
   Glycerol-3-phosphate + CDP-1,2-dioctadec-11-enoylglycerol => CMP + Phosphatidylglycerophosphate dioctadec-11-enoyl  (cytosol)
   Genes: KDHFCO_11555

9. isoheptadecanoyl-CDPdiacylglycerol:sn-glycerol-3-phosphate 3-phosphatidyltransferase, EC 2.7.8.5
   Glycerol-3-phosphate + CDP-1,2-diisoheptadecanoylglycerol <=> CMP + Diisoheptadecanoylphosphatidylglycerophosphate  (cytosol)
   Genes: KDHFCO_11555

10. anteisoheptadecanoyl-CDPdiacylglycerol:sn-glycerol-3-phosphate 3-phosphatidyltransferase, EC 2.7.8.5
   Glycerol-3-phosphate + CDP-1,2-dianteisoheptadecanoylglycerol <=> CMP + Dianteisoheptadecanoylphosphatidylglycerophosphate  (cytosol)
   Genes: KDHFCO_11555

11. isotetradecanoyl-CDPdiacylglycerol:sn-glycerol-3-phosphate 3-phosphatidyltransferase, EC 2.7.8.5
   Glycerol-3-phosphate + CDP-1,2-diisotetradecanoylglycerol <=> CMP + Diisotetradecanoylphosphatidylglycerophosphate  (cytosol)
   Genes: KDHFCO_11555

12. isopentadecanoyl-CDPdiacylglycerol:sn-glycerol-3-phosphate 3-phosphatidyltransferase, EC 2.7.8.5
   Glycerol-3-phosphate + CDP-1,2-diisopentadecanoylglycerol <=> CMP + Diisopentadecanoylphosphatidylglycerophosphate  (cytosol)
   Genes: KDHFCO_11555

13. anteisopentadecanoyl-CDPdiacylglycerol:sn-glycerol-3-phosphate 3-phosphatidyltransferase, EC 2.7.8.5
   Glycerol-3-phosphate + CDP-1,2-dianteisopentadecanoylglycerol <=> CMP + Dianteisopentadecanoylphosphatidylglycerophosphate  (cytosol)
   Genes: KDHFCO_11555

14. isohexadecanoyl-CDPdiacylglycerol:sn-glycerol-3-phosphate 3-phosphatidyltransferase, EC 2.7.8.5
   Glycerol-3-phosphate + CDP-1,2-diisohexadecanoylglycerol <=> CMP + Diisohexadecanoylphosphatidylglycerophosphate  (cytosol)
   Genes: KDHFCO_11555

Subsystem: cardiolipin biosynthesis III